One subsystem of Path2Models BMID000000140754, a genome-scale metabolic model of Leuconostoc citreum (strain KM20): 2 reactions and 1 gene.
The model assigns no subsystems; reactions are grouped by the KEGG pathway of their KEGG reaction, so a group may be only a fragment of its pathway. Arrows are two-way because the pipeline did not curate directions.

reaction | equation | compartment | EC | gene rule | PMID
Acetyl-CoA:acetyl-CoA C-acetyltransferase | CoA + acetoacetyl-CoA(4-) <=> 2 acetyl-CoA(4-) | intracellular | 2.3.1.16, 2.3.1.9 | LCK_01703 | -
R04293 | H2O + quinolinate(2-) <=> cis,cis-2-amino-3-(3-oxoprop-1-enyl)but-2-enedioate | intracellular | - | - | -

Subsystem: Tryptophan metabolism